A KEGG organism pathway
Organism: Kiritimatiella glycovorans (Prokaryotes > Bacteria > Kiritimatiellota > Kiritimatiella)
Projected from a reference pathway through KEGG orthologs, so not all of it need apply to this organism.

Reaction sequence 1 (genes listed for only part of it):
Step 1: IMP => Xanthosine 5'-phosphate. IMP + NAD+ + H2O <=> Xanthosine 5'-phosphate + NADH + H+ (R01130, EC 1.1.1.205). Catalysed by IMP dehydrogenase: guaB_2 (L21SP4_01770).
Step 2: Xanthosine 5'-phosphate => GMP. ATP + Xanthosine 5'-phosphate + Ammonia <=> AMP + Diphosphate + GMP (R01230, EC 6.3.5.2). Catalysed by GMP synthase (glutamine-hydrolysing): guaA (L21SP4_00885). Alternatively: ATP + Xanthosine 5'-phosphate + L-Glutamine + H2O <=> AMP + Diphosphate + GMP + L-Glutamate (R01231, EC 6.3.5.2). Catalysed by GMP synthase (glutamine-hydrolysing): guaA.
Step 3: GMP <=> GDP. ATP + GMP <=> ADP + GDP (R00332, EC 2.7.4.8). Catalysed by guanylate kinase: gmk_1 (L21SP4_00204), gmk_2 (L21SP4_00523), gmk_3 (L21SP4_01362).
Step 4: GDP <=> GTP. Reaction R00330. No gene is listed for this step.

Reaction sequence 2 (genes listed for only part of it):
Step 1: UDP <=> dUDP. Reaction R02018. No gene is listed for this step.
Step 2: dUDP <=> dUTP. Reaction R02331. No gene is listed for this step.
Step 3: dUTP => dUMP. dUTP + H2O <=> dUMP + Diphosphate (R02100, EC 3.6.1.23). Catalysed by dUTP diphosphatase: dut (L21SP4_01130).
Step 4: dUMP => dTMP. dUMP + 5,10-Methylenetetrahydrofolate <=> Dihydrofolate + dTMP (R02101, EC 2.1.1.45). Catalysed by thymidylate synthase: L21SP4_00830. Alternatively: 5,10-Methylenetetrahydrofolate + dUMP + NADPH + H+ <=> Tetrahydrofolate + dTMP + NADP+ (R06613, EC 2.1.1.148). Catalysed by thymidylate synthase (FAD): thyX (L21SP4_00335).
Step 5: dTMP => dTDP. ATP + dTMP <=> ADP + dTDP (R02094, EC 2.7.4.9). Catalysed by dTMP kinase: tmk (L21SP4_01450).
Step 6: dTDP <=> dTTP. Reaction R02093. No gene is listed for this step.

Reaction sequence 3 (genes listed for only part of it):
Step 1: IMP => N6-(1,2-Dicarboxyethyl)-AMP. GTP + IMP + L-Aspartate <=> GDP + Orthophosphate + N6-(1,2-Dicarboxyethyl)-AMP (R01135, EC 6.3.4.4). Catalysed by adenylosuccinate synthase: purA (L21SP4_02360).
Step 2: N6-(1,2-Dicarboxyethyl)-AMP => AMP. N6-(1,2-Dicarboxyethyl)-AMP <=> Fumarate + AMP (R01083, EC 4.3.2.2). Catalysed by adenylosuccinate lyase: purB (L21SP4_00016).
Step 3: AMP <=> ADP. ATP + AMP <=> 2 ADP (R00127, EC 2.7.4.3). Catalysed by adenylate kinase: adk (L21SP4_01695).
Step 4: ADP <=> ATP. Reaction R00331. No gene is listed for this step.

Reaction sequence 4 (genes listed for only part of it):
Step 1: UMP <=> UDP. ATP + UMP <=> ADP + UDP (R00158, EC 2.7.4.22). Catalysed by uridylate kinase: pyrH (L21SP4_00748).
Step 2: UDP <=> UTP. Reaction R00156. No gene is listed for this step.
Step 3: UTP => CTP. ATP + UTP + Ammonia <=> ADP + Orthophosphate + CTP (R00571, EC 6.3.4.2). Catalysed by CTP synthase: pyrG (L21SP4_00068). Alternatively: ATP + UTP + L-Glutamine + H2O <=> ADP + Orthophosphate + CTP + L-Glutamate (R00573, EC 6.3.4.2). Catalysed by CTP synthase: pyrG.
Step 4: CTP <=> CDP. Reaction R00570. No gene is listed for this step.

Reaction sequence 5 (genes listed for only part of it):
Step 1: GMP => Guanosine. GMP + H2O <=> Guanosine + Orthophosphate (R01227, EC 3.1.3.5). Catalysed by 5'-nucleotidase: nagD (L21SP4_02049); 5'/3'-nucleotidase: surE (L21SP4_01491).
Step 2: Guanosine <=> Guanine. Guanosine + Orthophosphate <=> Guanine + alpha-D-Ribose 1-phosphate (R02147, EC 2.4.2.1). Catalysed by purine-nucleoside phosphorylase: punA (L21SP4_02436).
Step 3: Guanine => Xanthine. Guanine + H2O <=> Xanthine + Ammonia (R01676, EC 3.5.4.3). Catalysed by guanine deaminase: guaD (L21SP4_00331).
Step 4: Xanthine => Urate. Reaction R02103 or R02107. No gene is listed for this step.

Further reactions:
  IMP => Inosine. IMP + H2O <=> Inosine + Orthophosphate (R01126, EC 3.1.3.5). Catalysed by 5'-nucleotidase: nagD; 5'/3'-nucleotidase: surE.
  AMP => Adenosine. AMP + H2O <=> Adenosine + Orthophosphate (R00183, EC 3.1.3.5). Catalysed by 5'-nucleotidase: nagD; 5'/3'-nucleotidase: surE.
  Inosine <=> Hypoxanthine. Inosine + Orthophosphate <=> Hypoxanthine + alpha-D-Ribose 1-phosphate (R01863, EC 2.4.2.1). Catalysed by purine-nucleoside phosphorylase: punA.
  Adenine <=> AMP. AMP + Diphosphate <=> Adenine + 5-Phospho-alpha-D-ribose 1-diphosphate (R00190, EC 2.4.2.7). Catalysed by adenine phosphoribosyltransferase: apt (L21SP4_01986).
  Hypoxanthine => IMP. IMP + Diphosphate <=> Hypoxanthine + 5-Phospho-alpha-D-ribose 1-diphosphate (R01132, EC 2.4.2.8). Catalysed by hypoxanthine phosphoribosyltransferase: hpt (L21SP4_00527).
  dGTP => Deoxyguanosine. dGTP + H2O <=> Deoxyguanosine + Triphosphate (R01856, EC 3.1.5.1). Catalysed by dGTPase: dgt (L21SP4_00011).
  dGMP => Deoxyguanosine. dGMP + H2O <=> Deoxyguanosine + Orthophosphate (R01968, EC 3.1.3.5). Catalysed by 5'-nucleotidase: nagD; 5'/3'-nucleotidase: surE.
  Deoxyguanosine <=> Guanine. Deoxyguanosine + Orthophosphate <=> Guanine + 2-Deoxy-D-ribose 1-phosphate (R01969, EC 2.4.2.1). Catalysed by purine-nucleoside phosphorylase: punA.
  Guanine => GMP. GMP + Diphosphate <=> Guanine + 5-Phospho-alpha-D-ribose 1-diphosphate (R01229, EC 2.4.2.8). Catalysed by hypoxanthine phosphoribosyltransferase: hpt.
  dGMP <=> dGDP. ATP + dGMP <=> ADP + dGDP (R02090, EC 2.7.4.8). Catalysed by guanylate kinase: gmk_1, gmk_2, gmk_3.
  UMP => Uridine. UMP + H2O <=> Uridine + Orthophosphate (R00963, EC 3.1.3.5). Catalysed by 5'-nucleotidase: nagD; 5'/3'-nucleotidase: surE.
  CMP => Cytidine. CMP + H2O <=> Cytidine + Orthophosphate (R00511, EC 3.1.3.5). Catalysed by 5'-nucleotidase: nagD; 5'/3'-nucleotidase: surE.
  CMP <=> CDP. ATP + CMP <=> ADP + CDP (R00512, EC 2.7.4.25). Catalysed by CMP/dCMP kinase: cmk (L21SP4_01020).
  dCMP => dUMP. dCMP + H2O <=> dUMP + Ammonia (R01663, EC 3.5.4.12). Catalysed by dCMP deaminase: L21SP4_00783.
  dUMP => dUDP. ATP + dUMP <=> ADP + dUDP (R02098, EC 2.7.4.9). Catalysed by dTMP kinase: tmk.
  dUMP => Deoxyuridine. dUMP + H2O <=> Deoxyuridine + Orthophosphate (R02102, EC 3.1.3.5). Catalysed by 5'-nucleotidase: nagD; 5'/3'-nucleotidase: surE.
  dCMP => Deoxycytidine. dCMP + H2O <=> Deoxycytidine + Orthophosphate (R01664, EC 3.1.3.5). Catalysed by 5'-nucleotidase: nagD; 5'/3'-nucleotidase: surE.
  dCMP <=> dCDP. ATP + dCMP <=> ADP + dCDP (R01665, EC 2.7.4.25). Catalysed by CMP/dCMP kinase: cmk.
  dTMP => Thymidine. dTMP + H2O <=> Thymidine + Orthophosphate (R01569, EC 3.1.3.5). Catalysed by 5'-nucleotidase: nagD; 5'/3'-nucleotidase: surE.
  dTTP => dTMP. dTTP + H2O <=> dTMP + Diphosphate (R11323, EC 3.6.1.-). Catalysed by nucleoside triphosphate pyrophosphatase: maf (L21SP4_02181).
  Adenosine <=> Adenine. Adenosine + Orthophosphate <=> Adenine + alpha-D-Ribose 1-phosphate (R01561, EC 2.4.2.1). Catalysed by purine-nucleoside phosphorylase: punA.
  Xanthine => Xanthosine 5'-phosphate. Xanthosine 5'-phosphate + Diphosphate <=> Xanthine + 5-Phospho-alpha-D-ribose 1-diphosphate (R02142, EC 2.4.2.8). Catalysed by hypoxanthine phosphoribosyltransferase: hpt.
  Xanthosine 5'-phosphate => Xanthosine. Xanthosine 5'-phosphate + H2O <=> Xanthosine + Orthophosphate (R02719, EC 3.1.3.5). Catalysed by 5'-nucleotidase: nagD; 5'/3'-nucleotidase: surE.
  Xanthosine <=> Xanthine. Xanthosine + Orthophosphate <=> Xanthine + alpha-D-Ribose 1-phosphate (R02297, EC 2.4.2.1). Catalysed by purine-nucleoside phosphorylase: punA.
  ATP => dATP. ATP + Formate <=> dATP + CO2 + H2O (R11634, EC 1.1.98.6). Catalysed by ribonucleoside-triphosphate reductase (formate): nrdD (L21SP4_01313).
  GTP => dGTP. GTP + Formate <=> dGTP + CO2 + H2O (R11633, EC 1.1.98.6). Catalysed by ribonucleoside-triphosphate reductase (formate): nrdD.
  UTP => UMP. UTP + H2O <=> UMP + Diphosphate (R00662, EC 3.6.1.-). Catalysed by nucleoside triphosphate pyrophosphatase: maf.
  UTP => dUTP. UTP + Formate <=> dUTP + CO2 + H2O (R11635, EC 1.1.98.6). Catalysed by ribonucleoside-triphosphate reductase (formate): nrdD.
  CTP => CMP. CTP + H2O <=> CMP + Diphosphate (R00515, EC 3.6.1.-). Catalysed by nucleoside triphosphate pyrophosphatase: maf.
  CTP => dCTP. CTP + Formate <=> dCTP + CO2 + H2O (R11636, EC 1.1.98.6). Catalysed by ribonucleoside-triphosphate reductase (formate): nrdD.
  XTP => Xanthosine 5'-phosphate. XTP + H2O <=> Xanthosine 5'-phosphate + Diphosphate (R02720, EC 3.6.1.66). Catalysed by XTP/dITP diphosphohydrolase: L21SP4_02163.
  dITP => 2'-Deoxyinosine 5'-phosphate. dITP + H2O <=> 2'-Deoxyinosine 5'-phosphate + Diphosphate (R03531, EC 3.6.1.66). Catalysed by XTP/dITP diphosphohydrolase: L21SP4_02163.
  2'-Deoxyinosine 5'-phosphate => Deoxyinosine. 2'-Deoxyinosine 5'-phosphate + H2O <=> Deoxyinosine + Orthophosphate (R12958, EC 3.1.3.5). Catalysed by 5'-nucleotidase: nagD; 5'/3'-nucleotidase: surE.
  Deoxyinosine <=> Hypoxanthine. Deoxyinosine + Orthophosphate <=> Hypoxanthine + 2-Deoxy-D-ribose 1-phosphate (R02748, EC 2.4.2.1). Catalysed by purine-nucleoside phosphorylase: punA.
  dAMP <=> dADP. ATP + dAMP <=> ADP + dADP (R01547, EC 2.7.4.3). Catalysed by adenylate kinase: adk.
  dAMP => Deoxyadenosine. dAMP + H2O <=> Deoxyadenosine + Orthophosphate (R02088, EC 3.1.3.5). Catalysed by 5'-nucleotidase: nagD; 5'/3'-nucleotidase: surE.
  Deoxyadenosine <=> Adenine. Deoxyadenosine + Orthophosphate <=> Adenine + 2-Deoxy-D-ribose 1-phosphate (R02557, EC 2.4.2.1). Catalysed by purine-nucleoside phosphorylase: punA.

This pathway is Nucleotide metabolism - Kiritimatiella glycovorans.
KEGG pathway vbl01232
Class: Pathway map
